Glycine and Serine Metabolism in an organism or community that the file does not name
Subsystem of E. coli iJR904 (bioasp/meneco-pp), a genome-scale metabolic model of an organism or community that the file does not name. It holds 13 reactions.
The model file names no subsystems; reactions are grouped by the subsystem or pathway that their identifiers have in BiGG, VMH, KEGG or MetaCyc, so a group may be only a fragment of its pathway.

- Nicotinamide adenine dinucleotide phosphate + ser-D <-> H+ + Nicotinamide adenine dinucleotide phosphate - reduced + 2-Aminomalonate semialdehyde in the cytosol. D-serine dehydrogenase, no gene assigned.
- Nicotinamide adenine dinucleotide phosphate + ser-L <-> H+ + Nicotinamide adenine dinucleotide phosphate - reduced + 2-Aminomalonate semialdehyde in the cytosol. L-serine dehydrogenase (EC 1.1.1.276), no gene assigned.
- ATP C10H12N5O13P3 + (R)-Glycerate -> ADP C10H12N5O10P2 + H+ + D-Glycerate 2-phosphate in the cytosol. Glycerate kinase (EC 2.7.1.165, 2.7.1.31), no gene assigned.
- N-Methyltryptophan + H2O + O2 -> trp-L + Hydrogen peroxide + Formaldehyde in the cytosol. N-methyltryptophan oxidase (EC 1.5.3.2), no gene assigned.
- 3-Phospho-D-glycerate + Nicotinamide adenine dinucleotide -> H+ + 3-Phosphohydroxypyruvate + Nicotinamide adenine dinucleotide - reduced in the cytosol. Phosphoglycerate dehydrogenase (EC 1.1.1.95), no gene assigned.
- 3-Phosphohydroxypyruvate + glu-L -> 2-Oxoglutarate + pser-L in the cytosol. Phosphoserine transaminase (EC 2.6.1.52), no gene assigned.
- H2O + pser-L -> ser-L + Phosphate in the cytosol. Phosphoserine phosphatase (L-serine) (EC 3.1.3.3), no gene assigned.
- ser-L -> Pyruvate + Ammonium in the cytosol. L-serine deaminase (EC 4.3.1.15, 4.3.1.17, 4.3.1.19), no gene assigned.
- H2O + pser-L -> Phosphate + ser-L in the periplasm. Phospho-L-serine phosphatase (periplasmic) (EC 3.1.3.3), no gene assigned.
- H2O + O2 + Sarcosine C3H7NO2 -> Hydrogen peroxide + Formaldehyde + Glycine in the cytosol. Sarcosine oxidase (EC 1.5.3.1), no gene assigned.
- Acetyl-CoA + Glycine <-> L-2-Amino-3-oxobutanoate + Coenzyme A in the cytosol. Glycine C-acetyltransferase (EC 2.3.1.29, 2.3.1.37), no gene assigned.
- ser-D -> Pyruvate + Ammonium in the cytosol. D-serine deaminase (EC 4.3.1.18), no gene assigned.
- Nicotinamide adenine dinucleotide + thr-L -> L-2-Amino-3-oxobutanoate + H+ + Nicotinamide adenine dinucleotide - reduced in the cytosol. L-threonine dehydrogenase (EC 1.1.1.103), no gene assigned.